Gut microbiome atlas model msp_1125: Riboflavin metabolism
Organism: Eggerthella sp. CAG:368 (metagenomic species pangenome msp_1125)
9 reactions.
The model file names no subsystems; reactions are grouped by the subsystem or pathway that their identifiers have in BiGG, VMH, KEGG or MetaCyc, so a group may be only a fragment of its pathway.

1. GTP 7,8-8,9-dihydrolase (pyrophosphate-forming), EC 3.5.4.25
   3 H2O + GTP → PPi + Formate + H+ + 2,5-Diamino-6-(5'-phosphoribosylamino)-4-pyrimidineone  (cytosol)

2. 2,5-Diamino-6-hydroxy-4-(5-phosphoribosylamino)-pyrimidine, EC 3.5.4.26
   H2O + H+ + 2,5-Diamino-6-(5'-phosphoribosylamino)-4-pyrimidineone → NH3 + 5-Amino-6--5-phosphoribosylaminouracil  (cytosol)

3. 5-amino-6-(5-phosphoribitylamino)uracil:NADP+ 1'-oxidoreductase, EC 1.1.1.193
   NADPH + H+ + 5-Amino-6--5-phosphoribosylaminouracil → NADP + 5-Amino-6--5-phosphoribitylaminouracil  (cytosol)

4. pyrimidine phosphatase, EC 3.1.3.-
   H2O + 5-Amino-6--5-phosphoribitylaminouracil → Phosphate + H+ + 4--1-D-Ribitylamino-5-aminouracil  (cytosol)

5. 6,7-Dimethyl-8-(1-D-ribityl)lumazine:6,7-dimethyl-8-(1-D-ribityl), EC 2.5.1.9
   4--1-D-Ribitylamino-5-aminouracil + 3-4-dihydroxy-2-butanone4-phosphate ⇌ 2 H2O + Phosphate + H+ + 6-7-Dimethyl-8--1-D-ribityllumazine  (cytosol)

6. 6,7-Dimethyl-8-(1-D-ribityl)lumazine:6,7-dimethyl-8-(1-D-ribityl), EC 2.5.1.9
   2 6-7-Dimethyl-8--1-D-ribityllumazine → Riboflavin + 4--1-D-Ribitylamino-5-aminouracil  (cytosol)

7. ATP:riboflavin 5'-phosphotransferase, EC 2.7.1.26
   ATP + Riboflavin → ADP + FMN  (cytosol)

8. ATP:FMN adenylyltransferase, EC 2.7.7.2
   ATP + FMN → PPi + FAD  (cytosol)

9. 3,4-Dihydroxy-2-butanone 4-phosphate synthase, EC 4.1.99.12
   D-Ribulose5-phosphate → Formate + H+ + 3-4-dihydroxy-2-butanone4-phosphate  (cytosol)